One subsystem of Model Exported from COBRA Toolbox (hongzhonglu/yeast_GEM_multi_omics_analysis), a genome-scale metabolic model of Saccharomyces cerevisiae S288C: 3 reactions.

- 4-hydroxybenzoyl-CoA + H2O -> 4-hydroxybenzoate + CoA + H+ in the cytoplasm. 4-hydroxybenzoate formation, no gene assigned.
- geranylgeranyl diphosphate + isopentenyl diphosphate -> diphosphate + pentaprenyl diphosphate in the cytoplasm. geranylgeranyltranstransferase, no gene assigned.
- chorismate -> 4-hydroxybenzoate + pyruvate in the cytoplasm. chorismate pyruvate lyase, no gene assigned.

Subsystem: Ubiquinone and other terpenoid-quinone biosynthesis